Pathway: Tyrosine metabolism - Methylomonas sp. LL1
KEGG pathway mell00350
Organism: Methylomonas sp. LL1 (Prokaryotes > Bacteria > other Gammaproteobacteria > Methylomonas)
Derived from the reference map by orthology, which does not show that the pathway is active here.
Class: Metabolism > Amino acid metabolism

Reactions
L-Tyrosine <=> 3-(4-Hydroxyphenyl)pyruvate. L-Tyrosine + 2-Oxoglutarate <=> 3-(4-Hydroxyphenyl)pyruvate + L-Glutamate (R00734, EC 2.6.1.1, 2.6.1.9). Catalysed by aspartate aminotransferase: IVG45_07395; histidinol-phosphate aminotransferase: IVG45_06265, IVG45_17765.
Tyramine => 4-Hydroxyphenylacetaldehyde. Tyramine + H2O + Oxygen <=> 4-Hydroxyphenylacetaldehyde + Ammonia + Hydrogen peroxide (R02382, EC 1.4.3.4). Catalysed by monoamine oxidase: IVG45_13935.
3-(4-Hydroxyphenyl)pyruvate <=> 2-Hydroxy-3-(4-hydroxyphenyl)propenoate (R03342, EC 5.3.2.1). Catalysed by phenylpyruvate tautomerase: IVG45_20730.
Dopamine => 3,4-Dihydroxyphenylacetaldehyde. Dopamine + H2O + Oxygen <=> 3,4-Dihydroxyphenylacetaldehyde + Ammonia + Hydrogen peroxide (R04300, EC 1.4.3.4). Catalysed by monoamine oxidase: IVG45_13935.
3-Methoxytyramine => 3-Methoxy-4-hydroxyphenylacetaldehyde. 3-Methoxytyramine + H2O + Oxygen <=> 3-Methoxy-4-hydroxyphenylacetaldehyde + Hydrogen peroxide + Ammonia (R04890, EC 1.4.3.4). Catalysed by monoamine oxidase: IVG45_13935.
L-Noradrenaline => 3,4-Dihydroxymandelaldehyde. L-Noradrenaline + H2O + Oxygen <=> 3,4-Dihydroxymandelaldehyde + Ammonia + Hydrogen peroxide (R02532, EC 1.4.3.4). Catalysed by monoamine oxidase: IVG45_13935.
L-Normetanephrine => 3-Methoxy-4-hydroxyphenylglycolaldehyde. L-Normetanephrine + H2O + Oxygen <=> 3-Methoxy-4-hydroxyphenylglycolaldehyde + Ammonia + Hydrogen peroxide (R04893, EC 1.4.3.4). Catalysed by monoamine oxidase: IVG45_13935.
L-Adrenaline => 3,4-Dihydroxymandelaldehyde. L-Adrenaline + H2O + Oxygen <=> 3,4-Dihydroxymandelaldehyde + Methylamine + Hydrogen peroxide (R02919, EC 1.4.3.4). Catalysed by monoamine oxidase: IVG45_13935.
L-Metanephrine => 3-Methoxy-4-hydroxyphenylglycolaldehyde. L-Metanephrine + H2O + Oxygen <=> 3-Methoxy-4-hydroxyphenylglycolaldehyde + Hydrogen peroxide + Methylamine (R04894, EC 1.4.3.4). Catalysed by monoamine oxidase: IVG45_13935.
3,4-Dihydroxyphenylethyleneglycol <=> 3,4-Dihydroxymandelaldehyde. 3,4-Dihydroxyphenylethyleneglycol + NAD+ <=> 3,4-Dihydroxymandelaldehyde + NADH + H+ (R04880, EC 1.1.1.1). Catalysed by alcohol dehydrogenase, propanol-preferring: IVG45_13450.
